Alanine, aspartate and glutamate metabolism in an organism or community that the file does not name
Subsystem of SRR9274671.asm1 (Gibbons-Lab/2021_microbiome_course_data), a genome-scale metabolic model of an organism or community that the file does not name. It holds 3 reactions and 2 genes.
The model file names no subsystems; reactions are grouped by the subsystem or pathway that their identifiers have in BiGG, VMH, KEGG or MetaCyc, so a group may be only a fragment of its pathway.

1. 3-Aminopropanoate 2-oxoglutarate aminotransferase (3A2OA)
   2-Oxoglutarate + Beta-Alanine <=> L-Glutamate + Malonate semialdehyde  (cytosol)
   Genes: k141_32_183

2. MSADC
   H+ + Malonate semialdehyde <=> Acetaldehyde + CO2  (cytosol)

3. Aspartate 4-decarboxylase (ASP4DC), EC 4.1.1.12
   L-Aspartate + H+ => L-Alanine + CO2  (cytosol)
   Genes: k141_15_103

Genes: k141_32_183, k141_15_103